A KEGG organism pathway
Organism: Xanthomonas oryzae pv. oryzicola BLS256 (Prokaryotes > Bacteria > other Gammaproteobacteria > Xanthomonas)
The steps and any description are KEGG's general ones. This genome's genes are matched to them by orthology.

Reaction sequence 1:
1) Sulfate => Adenylyl sulfate. ATP + Sulfate <=> Diphosphate + Adenylyl sulfate (R00529, EC 2.7.7.4). Catalysed by bifunctional enzyme CysN/CysC: raxQ (XOC_3568); sulfate adenylyltransferase subunit 2: raxP (XOC_3569).
2) Adenylyl sulfate => 3'-Phosphoadenylyl sulfate. ATP + Adenylyl sulfate <=> ADP + 3'-Phosphoadenylyl sulfate (R00509, EC 2.7.1.25). Catalysed by bifunctional enzyme CysN/CysC: raxQ.
3) 3'-Phosphoadenylyl sulfate => Sulfite. Thioredoxin + 3'-Phosphoadenylyl sulfate <=> Thioredoxin disulfide + Sulfite + Adenosine 3',5'-bisphosphate (R02021, EC 1.8.4.8). Catalysed by phosphoadenosine phosphosulfate reductase: cysH (XOC_3572).
4) Sulfite => Hydrogen sulfide. Hydrogen sulfide + 3 NADP+ + 3 H2O <=> Sulfite + 3 NADPH + 3 H+ (R00858, EC 1.8.1.2). Catalysed by sulfite reductase (NADPH) flavoprotein alpha-component: XOC_3570, XOC_4335; sulfite reductase (NADPH) hemoprotein beta-component: cysI (XOC_3571).

Further reactions:
  Hydrogen sulfide => L-Cysteine. O-Acetyl-L-serine + Hydrogen sulfide <=> L-Cysteine + Acetate (R00897, EC 2.5.1.47). Catalysed by cysteine synthase: cysK (XOC_3581), XOC_3893.

Name of this pathway: Sulfur cycle - Xanthomonas oryzae pv. oryzicola BLS256
KEGG pathway xor01320
Class: Pathway map

Sulfur is one of the six most common chemical elements CHNOPS that constitute living organisms. This map shows a biogeochemical cycle of sulfur compounds and how different microorganisms are responsible for chemical transformations under different environments including atmospheric, hydrospheric and lithospheric environments. Details of chemical reactions and responsible enzymes are shown in map00920 for Sulfur metabolism. Here chemical transformations are represented by KEGG modules, including sulfur reduction from elemental sulfur to hydrogen sulfide by sulfur-reducing bacteria and archaea, sulfide oxidation from hydrogen sulfide to elemental sulfur by sulfur-oxidizing phototrophs, sulfur oxidataion from thiosulfate to sulfate by sulfur-oxidizing chemotrophs, dissimilatory sulfate reduction by sulfate-reducing bacteria and archaea, and assimilatory sulfate reduction by both prokaryotes and eukaryotes excluding animals.

Modules complete in this genome:
  Assimilatory sulfate reduction, sulfate => H2S (M00176)
